# Fatty acid degradation - Aurantimicrobium sp. INA4
KEGG pathway aut00071
Organism: Aurantimicrobium sp. INA4 (Prokaryotes > Bacteria > Actinomycetota > Aurantimicrobium)
Genes are placed on KEGG's reference pathway by orthology. The organism may not use every step.
Only part of this genome's gene assignments is listed here.
Class: Metabolism > Lipid metabolism

Reactions
Palmitoyl-CoA => trans-Hexadec-2-enoyl-CoA. Palmitoyl-CoA + FAD <=> trans-Hexadec-2-enoyl-CoA + FADH2 (R01279, EC 1.3.3.6). Catalysed by acyl-CoA oxidase: AINA4_00910.
Tetradecanoyl-CoA => trans-Tetradec-2-enoyl-CoA. Tetradecanoyl-CoA + FAD <=> trans-Tetradec-2-enoyl-CoA + FADH2 (R03990, EC 1.3.3.6). Catalysed by acyl-CoA oxidase: AINA4_00910.
Lauroyl-CoA => 2-trans-Dodecenoyl-CoA. Lauroyl-CoA + FAD <=> 2-trans-Dodecenoyl-CoA + FADH2 (R03857, EC 1.3.3.6). Catalysed by acyl-CoA oxidase: AINA4_00910.
Decanoyl-CoA => trans-Dec-2-enoyl-CoA. Decanoyl-CoA + FAD <=> trans-Dec-2-enoyl-CoA + FADH2 (R04754, EC 1.3.3.6). Catalysed by acyl-CoA oxidase: AINA4_00910.
Octanoyl-CoA => trans-Oct-2-enoyl-CoA. Octanoyl-CoA + FAD <=> trans-Oct-2-enoyl-CoA + FADH2 (R03777, EC 1.3.3.6). Catalysed by acyl-CoA oxidase: AINA4_00910.
Hexanoyl-CoA => trans-Hex-2-enoyl-CoA. Hexanoyl-CoA + FAD <=> trans-Hex-2-enoyl-CoA + FADH2 (R04751, EC 1.3.3.6). Catalysed by acyl-CoA oxidase: AINA4_00910.
Butanoyl-CoA => Crotonoyl-CoA. Butanoyl-CoA + FAD <=> FADH2 + Crotonoyl-CoA (R01175, EC 1.3.3.6). Catalysed by acyl-CoA oxidase: AINA4_00910.
Aldehyde <=> Fatty acid. Aldehyde + NAD+ + H2O <=> Fatty acid + NADH + H+ (R00631, EC 1.2.1.3). Catalysed by aldehyde dehydrogenase (NAD+): AINA4_03930, AINA4_13080.
Oxidized rubredoxin => Reduced rubredoxin. 2 Reduced rubredoxin + NAD+ + H+ <=> 2 Oxidized rubredoxin + NADH (R02000, EC 1.18.1.3). Catalysed by 3-phenylpropionate/trans-cinnamate dioxygenase ferredoxin reductase component: AINA4_03910.
